fwgem Ectocarpus sp6 SP: fatty acid biosynthesis initiation I
Organism: Ectocarpus
3 reactions and 14 genes.

1. RXN0-5055
   acetyl-CoA + a [carboxyl-carrier protein dimer]-N6-carboxybiotinyl-L-lysine -> malonyl-CoA + a [biotin carboxyl-carrier-protein dimer]-N6-biotinyl-L-lysine  (cytosol)
   Genes: (Ecto_sp6_S_contig84_17598_1) or (Ecto_sp6_S_contig202_6362_1) or (Ecto_sp6_S_contig41_11986_1) or (Ecto_sp6_S_contig41_11987_1) or (Ecto_sp6_S_contig112_1553_1) or (Ecto_sp6_S_contig75_16590_1) or (Ecto_sp6_S_contig17_4934_1 and Ecto_sp6_S_contig17_4935_1) or (Ecto_sp6_S_contig8_17048_1) or (Ecto_sp6_S_contig41_11986_1 and Ecto_sp6_S_contig41_11987_1) or (Ecto_sp6_S_contig8_17049_1) or (Ecto_sp6_S_contig173_5028_1) or (Ecto_sp6_S_contig17_4935_1) or (Ecto_sp6_S_contig8_17049_1 and Ecto_sp6_S_contig8_17048_1) or (Ecto_sp6_S_contig177_5090_1)

2. malonyl-ACP:[acyl-carrier-protein] transferase
   malonyl-CoA + a soluble [acyl-carrier protein] -> CoA + a malonyl-[acp]  (cytosol)
   Genes: Ecto_sp6_S_contig6_14686_1

3. beta-ketoacyl-ACP synthase (2)
   acetyl-CoA + a malonyl-[acp] + H+ -> an acetoacetyl-[acp] + CoA + CO2  (cytosol)
   Genes: Ecto_sp6_S_contig12_2045_1

Genes: Ecto_sp6_S_contig12_2045_1, Ecto_sp6_S_contig6_14686_1, Ecto_sp6_S_contig84_17598_1, Ecto_sp6_S_contig202_6362_1, Ecto_sp6_S_contig41_11986_1, Ecto_sp6_S_contig41_11987_1, Ecto_sp6_S_contig112_1553_1, Ecto_sp6_S_contig75_16590_1, Ecto_sp6_S_contig17_4934_1, Ecto_sp6_S_contig17_4935_1, Ecto_sp6_S_contig8_17048_1, Ecto_sp6_S_contig8_17049_1, Ecto_sp6_S_contig173_5028_1, Ecto_sp6_S_contig177_5090_1